NAD de novo biosynthesis I (from aspartate) in Phycisphaera mikurensis
Subsystem of Phycisphaera-mikurensis (paromita98/RECONSTRUCTION-OF-GENOME-SCALE-METABOLIC-MODEL), a genome-scale metabolic model of Phycisphaera mikurensis. It holds 9 reactions and 2 genes.

1. ATP:nicotinamide-nucleotide adenylyltransferase, EC 2.7.7.18
   ATP + Nicotinamide ribonucleotide <=> NAD + PPi  (cytosol)
   KEGG R00137; MetaNetX MNXR95841

2. L-Aspartic acid:oxygen oxidoreductase (deaminating), EC 1.4.3.16
   H2O + O2 + L-Aspartate => H2O2 + NH3 + Oxaloacetate  (cytosol)
   Genes: NC_017080_1_2702036_2700579
   KEGG R00357; MetaNetX MNXR96088

3. L-aspartate:oxygen oxidoreductase, EC 1.4.3.16
   O2 + L-Aspartate => H+ + H2O2 + Iminoaspartate  (cytosol)
   Genes: NC_017080_1_2702036_2700579
   KEGG R00481; MetaNetX MNXR96094

4. glycerone phosphate:iminosuccinate alkyltransferase (cyclizing), EC 2.5.1.72
   Iminoaspartate + Glycerone-phosphate => 2 H2O + Phosphate + Quinolinate  (cytosol)
   Genes: NC_017080_1_3388940_3387825
   KEGG R04292; MetaNetX MNXR103400

5. Nicotinate-nucleotide:pyrophosphate phosphoribosyltransferase (carboxylating), EC 2.4.2.19
   H+ + PRPP + Quinolinate => CO2 + PPi + Nicotinate ribonucleotide  (cytosol)
   KEGG R03348; MetaNetX MNXR101980

6. ATP:nicotinamide-nucleotide adenylyltransferase, EC 2.7.7.18
   ATP + Nicotinate ribonucleotide <=> PPi + Deamido-NAD  (cytosol)
   KEGG R03005; MetaNetX MNXR101978

7. deamido-NAD+:ammonia ligase (AMP-forming), EC 6.3.5.1
   NH3 + ATP + Deamido-NAD => 2 H+ + NAD + AMP + PPi  (cytosol)
   KEGG R00189; MetaNetX MNXR101897

8. Deamido-NAD+:L-glutamine amido-ligase (AMP-forming), EC 6.3.5.1
   H2O + ATP + L-Glutamine + Deamido-NAD => 2 H+ + NAD + L-Glutamate + AMP + PPi  (cytosol)
   KEGG R00257; MetaNetX MNXR97678

9. L-aspartate : fumarate oxidoreductase (deaminating), EC 1.4.3.16
   L-Aspartate + Fumarate => H+ + Succinate + Iminoaspartate  (cytosol)
   Genes: NC_017080_1_2702036_2700579

Genes: NC_017080_1_2702036_2700579, NC_017080_1_3388940_3387825